Genome-scale model of Yarrowia lipolytica W29 (Wheeldon-Lab/iyali26_gem): Transport, mitochondrion
Organism: Yarrowia lipolytica
118 reactions and 27 genes.

reaction | equation | compartment | EC | gene rule | PMID
3-hexaprenyl-4,5-dihydroxybenzoate transport | 3-hexaprenyl-4,5-dihydroxybenzoic acid [cytoplasm] <-> 3-hexaprenyl-4,5-dihydroxybenzoic acid [mitochondria] | several | - | - | -
ADP/ATP transporter | ATP [mitochondria] + ADP [cytoplasm] <-> ATP [cytoplasm] + ADP [mitochondria] | several | - | YALI1_A10708g [YALI1A10708g] or YALI1_D10535g [YALI1D10535g] or YALI1_F26167g [YALI1F26167g] | -
carnithine-acetylcarnithine carrier | O-acetylcarnitine [cytoplasm] + (R)-carnitine [mitochondria] -> (R)-carnitine [cytoplasm] + O-acetylcarnitine [mitochondria] | several | - | YALI1_C03415g [YALI1C03415g] | -
coenzyme A transport | CoA [cytoplasm] -> CoA [mitochondria] | several | - | YALI1_F20788g [YALI1F20788g] | -
CTP transport | H+_p+1 [cytoplasm] + CTP [cytoplasm] + CMP [mitochondria] -> H+_p+1 [mitochondria] + CMP [cytoplasm] + CTP [mitochondria] | several | - | YALI1_F08225g [YALI1F08225g] | -
aspartate transport | H+_p+1 [cytoplasm] + L-aspartate [cytoplasm] <-> H+_p+1 [mitochondria] + L-aspartate [mitochondria] | several | - | YALI1_D34529g [YALI1D34529g] | -
2-Methylpropanoyl-CoA transport | 2-methylpropanoyl-CoA [mitochondria] <-> 2-Methylpropanoyl-CoA [cytoplasm] + 4 H+_p+1 [mitochondria] | several | - | - | -
aspartate-glutamate transporter | L-glutamate [cytoplasm] + L-aspartate [mitochondria] -> L-glutamate [mitochondria] + L-aspartate [cytoplasm] | several | - | YALI1_D34529g [YALI1D34529g] | -
CTP/CMP antiport | 2 H+_p+1 [cytoplasm] + CTP [cytoplasm] + CMP [mitochondria] -> 2 H+_p+1 [mitochondria] + CMP [cytoplasm] + CTP [mitochondria] | several | - | YALI1_F08225g [YALI1F08225g] | -
D-lactate transport | (R)-lactate [cytoplasm] + H+_p+1 [cytoplasm] -> (R)-lactate [mitochondria] + H+_p+1 [mitochondria] | several | - | - | -
D-lactate/pyruvate antiport | (R)-lactate [cytoplasm] + pyruvate [mitochondria] <-> pyruvate [cytoplasm] + (R)-lactate [mitochondria] | several | - | - | -
pyruvate transport | pyruvate [cytoplasm] + H+_p+1 [cytoplasm] -> pyruvate [mitochondria] + H+_p+1 [mitochondria] | several | - | - | -
fadH2 transport | FADH2 [mitochondria] -> FADH2 [cytoplasm] | several | - | YALI1_A16988g [YALI1A16988g] | -
GTP/GDP translocase | H+_p+1 [cytoplasm] + GDP [mitochondria] + GTP [cytoplasm] -> H+_p+1 [mitochondria] + GTP [mitochondria] + GDP [cytoplasm] | several | - | YALI1_C20198g [YALI1C20198g] | -
iron (II) transport | iron_Fe [cytoplasm] -> iron_Fe [mitochondria] | several | - | - | -
isopentenyl diphosphate transport | isopentenyl diphosphate [cytoplasm] <-> isopentenyl diphosphate [mitochondria] | several | - | - | -
L-glutamate transport | H+_p+1 [cytoplasm] + L-glutamate [cytoplasm] -> H+_p+1 [mitochondria] + L-glutamate [mitochondria] | several | - | YALI1_D34529g [YALI1D34529g] | -
L-lactate transport | (S)-lactate [cytoplasm] <-> (S)-lactate [mitochondria] | several | - | YALI1_C21946g [YALI1C21946g] or YALI1_C29538g [YALI1C29538g] or YALI1_D25400g [YALI1D25400g] or YALI1_D32568g [YALI1D32568g] or YALI1_B25506g [YALI1B25506g] or YALI1_E39128g [YALI1E39128g] | -
NAD transport | NAD [cytoplasm] -> NAD [mitochondria] | several | - | YALI1_E19682g [YALI1E19682g] or YALI1_E19682g [YALI1E19682g] | -
NAD transport | NAD [cytoplasm] + dAMP [mitochondria] -> NAD [mitochondria] + dAMP [cytoplasm] | several | - | YALI1_E19682g [YALI1E19682g] | -
NAD transport | AMP [mitochondria] + NAD [cytoplasm] -> NAD [mitochondria] + AMP [cytoplasm] | several | - | YALI1_E19682g [YALI1E19682g] | -
NAD transport | NAD [cytoplasm] + dGMP [mitochondria] -> NAD [mitochondria] + dGMP [cytoplasm] | several | - | YALI1_E19682g [YALI1E19682g] | -
ornithine transport | H+_p+1 [cytoplasm] + ornithine [mitochondria] -> H+_p+1 [mitochondria] + ornithine [cytoplasm] | several | - | YALI1_D08734g [YALI1D08734g] | -
oxaloacetate transport | H+_p+1 [cytoplasm] + oxaloacetate [cytoplasm] -> H+_p+1 [mitochondria] + oxaloacetate [mitochondria] | several | - | YALI1_E04823g [YALI1E04823g] | -
pentaprenyl diphosphate transport | pentaprenyl diphosphate [cytoplasm] <-> pentaprenyl diphosphate [mitochondria] | several | - | - | -
phosphate transport | H+_p+1 [cytoplasm] + phosphate [cytoplasm] -> H+_p+1 [mitochondria] + phosphate [mitochondria] | several | 1.14.13.169 | YALI1_C07423g [YALI1C07423g] or YALI1_F19090g [YALI1F19090g] | -
S-adenosyl-L-methionine transport | S-adenosyl-L-methionine [cytoplasm] <-> S-adenosyl-L-methionine [mitochondria] | several | - | YALI1_C26544g [YALI1C26544g] | -
succinate transport | phosphate [mitochondria] + succinate [cytoplasm] -> phosphate [cytoplasm] + succinate [mitochondria] | several | - | YALI1_B04831g [YALI1B04831g] | -
succinate-fumarate transport | fumarate [mitochondria] + succinate [cytoplasm] -> fumarate [cytoplasm] + succinate [mitochondria] | several | - | YALI1_E41148g [YALI1E41148g] | -
thiamine diphosphate transport | TDP [cytoplasm] -> TDP [mitochondria] | several | - | YALI1_F26924g [YALI1F26924g] | -
UTP transport | H+_p+1 [cytoplasm] + UTP [cytoplasm] + FMN [mitochondria] + UMP [mitochondria] -> H+_p+1 [mitochondria] + UMP [cytoplasm] + FMN [cytoplasm] + UTP [mitochondria] | several | - | YALI1_F08225g [YALI1F08225g] | -
UTP/UMP antiport | 2 H+_p+1 [cytoplasm] + UTP [cytoplasm] + UMP [mitochondria] -> 2 H+_p+1 [mitochondria] + UMP [cytoplasm] + UTP [mitochondria] | several | - | YALI1_F08225g [YALI1F08225g] | -
2-dehydro-3-deoxy-D-arabino-heptonate7-phohsphate transport | 7-phospho-2-dehydro-3-deoxy-D-arabino-heptonic acid [cytoplasm] <-> 7-phospho-2-dehydro-3-deoxy-D-arabino-heptonic acid [mitochondria] | several | - | - | -
2-dehydropantoate transport | 2-dehydropantoate [cytoplasm] <-> 2-dehydropantoate [mitochondria] | several | - | - | -
2-isopropylmalate transport | 2-isopropylmalate [cytoplasm] <-> 2-isopropylmalate [mitochondria] | several | - | - | -
2-oxobutanoate transporter | 2-oxobutanoate [cytoplasm] <-> 2-oxobutanoate [mitochondria] | several | - | - | -
3-carboxy-4-methyl-2-oxopentanoate transport | (2S)-2-isopropyl-3-oxosuccinate [cytoplasm] <-> (2S)-2-isopropyl-3-oxosuccinate [mitochondria] | several | - | - | -
3-methyl-2-oxopentanoate transport | (S)-3-methyl-2-oxopentanoate [cytoplasm] <-> (S)-3-methyl-2-oxopentanoate [mitochondria] | several | - | - | -
3-octaprenyl-4-hydroxybenzoate transport | 3-hexaprenyl-4-hydroxybenzoic acid [cytoplasm] <-> 3-hexaprenyl-4-hydroxybenzoic acid [mitochondria] | several | - | - | -
4-aminobenzoate transport | 4-aminobenzoate [cytoplasm] <-> 4-aminobenzoate [mitochondria] | several | - | - | -
4-aminobutanal transport | 4-aminobutanal [cytoplasm] <-> 4-aminobutanal [mitochondria] | several | - | - | -
4-aminobutyrate transport | gamma-aminobutyrate [cytoplasm] <-> gamma-aminobutyrate [mitochondria] | several | - | - | -
4-hydroxy-2-oxoglutarate transport | 4-hydroxy-2-oxoglutarate [cytoplasm] <-> 4-hydroxy-2-oxoglutarate [mitochondria] | several | - | - | -
4-hydroxybenzoate transport | 4-hydroxybenzoate [cytoplasm] <-> 4-hydroxybenzoate [mitochondria] | several | - | - | -
5-aminolevulinate transport | 5-aminolevulinate [cytoplasm] <-> 5-aminolevulinate [mitochondria] | several | - | - | -
acetaldehyde transport | acetaldehyde [mitochondria] <-> acetaldehyde [cytoplasm] | several | - | - | -
adenine transport | adenine [cytoplasm] <-> adenine [mitochondria] | several | - | - | -
adenosine 3',5'-bisphosphate transport | adenosine 3',5'-bismonophosphate [cytoplasm] <-> adenosine 3',5'-bismonophosphate [mitochondria] | several | - | - | -
arginine transport | H+_p+1 [cytoplasm] + L-arginine [cytoplasm] -> H+_p+1 [mitochondria] + L-arginine [mitochondria] | several | - | - | -
asparagine transport | L-asparagine [cytoplasm] -> L-asparagine [mitochondria] | several | - | - | -
CO2 transport | CO2 [cytoplasm] <-> CO2 [mitochondria] | several | - | - | -
D-erythrose 4-phosphate transport | D-erythrose 4-phosphate [cytoplasm] <-> D-erythrose 4-phosphate [mitochondria] | several | - | - | -
dhnpt transport | 7,8-dihydroneopterin [cytoplasm] <-> 7,8-dihydroneopterin [mitochondria] | several | - | - | -
dihydrofolate transport | dihydrofolic acid [cytoplasm] <-> dihydrofolic acid [mitochondria] | several | - | - | -
dihydropteroate transport | 7,8-dihydropteroate [cytoplasm] <-> 7,8-dihydropteroate [mitochondria] | several | - | - | -
dihydroxyacetone phosphate transport | dihydroxyacetone phosphate [mitochondria] <-> dihydroxyacetone phosphate [cytoplasm] | several | - | - | -
ethanol transport, mitochondrial | ethanol [cytoplasm] <-> ethanol [mitochondria] | several | - | - | -
farnesyl diphosphate transport | farnesyl diphosphate [cytoplasm] <-> farnesyl diphosphate [mitochondria] | several | - | - | -
formate transport | formate [mitochondria] -> formate [cytoplasm] | several | - | - | -
glycerol-3-phosphate shuttle | glycerol 3-phosphate [cytoplasm] <-> glycerol 3-phosphate [mitochondria] | several | - | - | -
glycine transport | L-glycine [cytoplasm] -> L-glycine [mitochondria] | several | - | - | -
glycoaldehyde transport | glycolaldehyde [cytoplasm] <-> glycolaldehyde [mitochondria] | several | - | - | -
guanine transport | guanine [cytoplasm] <-> guanine [mitochondria] | several | - | - | -
guanosine transport | guanosine [cytoplasm] -> guanosine [mitochondria] | several | - | - | -
L-histidine transport, mitochondrial | L-histidine [cytoplasm] -> L-histidine [mitochondria] | several | - | - | -
hydroxymethylglutaryl-CoA transport | 3-hydroxy-3-methylglutaryl-CoA [cytoplasm] <-> 3-hydroxy-3-methylglutaryl-CoA [mitochondria] | several | - | - | -
indole-3-acetate transport | indole-3-acetate [cytoplasm] <-> indole-3-acetate [mitochondria] | several | - | - | -
isoamyl alcohol transport | isoamylol [cytoplasm] <-> isoamylol [mitochondria] | several | - | - | -
L-alanine transport | L-alanine [mitochondria] -> L-alanine [cytoplasm] | several | - | - | -
L-carnitine transport | (R)-carnitine [mitochondria] -> (R)-carnitine [cytoplasm] | several | - | - | -
L-erythro-4-hydroxyglutamate transport | erythro-4-hydroxy-L-glutamic acid [cytoplasm] <-> erythro-4-hydroxy-L-glutamic acid [mitochondria] | several | - | - | -
L-isoleucine transport | L-isoleucine [mitochondria] -> L-isoleucine [cytoplasm] | several | - | - | -
L-proline transport | L-proline [cytoplasm] <-> L-proline [mitochondria] | several | - | - | -
lysine transport | L-lysine [cytoplasm] -> L-lysine [mitochondria] | several | - | - | -
methionine transport | L-methionine [mitochondria] -> L-methionine [cytoplasm] | several | - | - | -
NH3 transport | ammonium [cytoplasm] <-> ammonium [mitochondria] | several | - | - | -
O-acetylcarnintine transport into mitochondria | O-acetylcarnitine [cytoplasm] -> O-acetylcarnitine [mitochondria] | several | - | - | -
O2 transport | oxygen [cytoplasm] <-> oxygen [mitochondria] | several | - | - | -
panthetheine 4'-phosphate transport | pantetheine 4'-phosphate [cytoplasm] <-> pantetheine 4'-phosphate [mitochondria] | several | - | - | -
phenylalanine transport | L-phenylalanine [cytoplasm] -> L-phenylalanine [mitochondria] | several | - | - | -
protoporphyrinogen IX transport | protoporphyrinogen [cytoplasm] <-> protoporphyrinogen [mitochondria] | several | - | - | -
PRPP transport | PRPP [cytoplasm] <-> PRPP [mitochondria] | several | - | - | -
pyrophosphate transport | diphosphate [cytoplasm] <-> diphosphate [mitochondria] | several | - | - | -
quinolinate transport | quinolinate [cytoplasm] <-> quinolinate [mitochondria] | several | - | - | -
riboflavin transport | riboflavin [cytoplasm] -> riboflavin [mitochondria] | several | - | - | -
S-adenosyl-L-homocysteine transport | S-adenosyl-L-homocysteine [cytoplasm] <-> S-adenosyl-L-homocysteine [mitochondria] | several | - | - | -
serine transport | L-serine [cytoplasm] -> L-serine [mitochondria] | several | - | - | -
threonine transport | L-threonine [cytoplasm] -> L-threonine [mitochondria] | several | - | - | -
tryptophan transport | L-tryptophan [cytoplasm] -> L-tryptophan [mitochondria] | several | - | - | -
tyrosine transport | L-tyrosine [cytoplasm] -> L-tyrosine [mitochondria] | several | - | - | -
valine transport | L-valine [cytoplasm] <-> L-valine [mitochondria] | several | - | - | -
water diffusion | H2O [cytoplasm] <-> H2O [mitochondria] | several | - | - | -
proton leak | H+_p+1 [cytoplasm] -> H+_p+1 [mitochondria] | several | - | - | -
heme a transport | heme a [mitochondria] <-> heme a [cytoplasm] | several | - | - | -
Acetoacetate transport | acetoacetate [cytoplasm] <-> acetoacetate [mitochondria] | several | - | - | -
Propanoate:CoA transport | propionyl-CoA [cytoplasm] <-> propionyl-CoA [mitochondria] | several | - | - | -
Propanoyl-CoA transport | propionyl-CoA [mitochondria] <-> Propanoyl-CoA [cytoplasm] | several | - | - | -
Decanoyl-CoA transport | Decanoyl-CoA [cytoplasm] + 4 H+_p+1 [cytoplasm] <-> decanoyl-CoA [mitochondrial membrane] | several | - | - | -
Decanoyl_CoA__n_C100CoA Transport | Decanoyl CoA n [cytoplasm] <-> decanoyl-CoA [mitochondrial membrane] | several | - | - | -
fatty acyl ACP mitochondrial transport | Octanoyl [cytoplasm] <-> octanoyl-ACP [mitochondria] | several | - | - | -
fatty acyl ACP mitochondrial transport | Decanoyl [cytoplasm] <-> Decanoyl [mitochondria] | several | - | - | -
fatty acyl ACP mitochondrial transport | Dodecanoyl [cytoplasm] <-> Dodecanoyl [mitochondria] | several | - | - | -
fatty acyl ACP mitochondrial transport | Myristoyl [cytoplasm] <-> Myristoyl [mitochondria] | several | - | - | -
fatty acyl ACP mitochondrial transport | cis tetradec 7 enoyl acyl carrier protein n [cytoplasm] <-> cis tetradec 7 enoyl acyl carrier protein n [mitochondria] | several | - | - | -
fatty acyl ACP mitochondrial transport | Palmitoyl [cytoplasm] <-> Palmitoyl [mitochondria] | several | - | - | -
fatty acyl ACP mitochondrial transport | cis hexadec 9 enoyl acyl carrier protein n [cytoplasm] <-> cis hexadec 9 enoyl acyl carrier protein n [mitochondria] | several | - | - | -
fatty acyl ACP mitochondrial transport | Octadecanoyl [cytoplasm] <-> Octadecanoyl [mitochondria] | several | - | - | -
fatty acyl ACP mitochondrial transport | cis octadec 11 enoyl acyl carrier protein [cytoplasm] <-> cis octadec 11 enoyl acyl carrier protein [mitochondria] | several | - | - | -
fatty acyl ACP mitochondrial transport | Octadecynoyl [cytoplasm] <-> Octadecynoyl [mitochondria] | several | - | - | -
Octanoyl_CoA__n_C80CoA Transport | Octanoyl CoA n [cytoplasm] <-> octanoyl-CoA [mitochondrial membrane] | several | - | - | -
Leucine transport | L-leucine [cytoplasm] <-> L-leucine [mitochondria] | several | - | - | -
2-oxoadipate and 2-oxoglutarate transport | (S)-malate [cytoplasm] + 2-oxoadipic acid [mitochondria] <-> 2-oxoadipic acid [cytoplasm] + (S)-malate [mitochondria] | several | - | YALI1_D03221g [YALI1D03221g] | -
citrate transport | citrate [cytoplasm] + (S)-malate [mitochondria] <-> citrate [mitochondria] + (S)-malate [cytoplasm] | several | - | YALI1_F33754g [YALI1F33754g] | -
AKG transporter, mitochonrial | 2-oxoglutarate [cytoplasm] + citrate [mitochondria] <-> 2-oxoglutarate [mitochondria] + citrate [cytoplasm] | several | - | YALI1_B14382g [YALI1B14382g] | -
oxoglutarate/malate exchange | 2-oxoglutarate [mitochondria] + (S)-malate [cytoplasm] -> 2-oxoglutarate [cytoplasm] + (S)-malate [mitochondria] | several | - | YALI1_D03221g [YALI1D03221g] | -
citrate transport | phosphoenolpyruvate [mitochondria] + citrate [cytoplasm] <-> phosphoenolpyruvate [cytoplasm] + citrate [mitochondria] | several | - | YALI1_F33754g [YALI1F33754g] | -
citrate transport | isocitrate [mitochondria] + citrate [cytoplasm] <-> citrate [mitochondria] + isocitrate [cytoplasm] | several | - | YALI1_F33754g [YALI1F33754g] | -
malate transport | phosphate [mitochondria] + (S)-malate [cytoplasm] -> phosphate [cytoplasm] + (S)-malate [mitochondria] | several | - | YALI1_B04831g [YALI1B04831g] | -

Genes: YALI1_D03221g, YALI1_A10708g, YALI1_D10535g, YALI1_F26167g, YALI1_B14382g, YALI1_D34529g, YALI1_C03415g, YALI1_F33754g, YALI1_F20788g, YALI1_F08225g, YALI1_A16988g, YALI1_C20198g, YALI1_C21946g, YALI1_C29538g, YALI1_D25400g, YALI1_D32568g, YALI1_B25506g, YALI1_E39128g, YALI1_B04831g, YALI1_E19682g, YALI1_D08734g, YALI1_E04823g, YALI1_C07423g, YALI1_F19090g, YALI1_C26544g, YALI1_E41148g, YALI1_F26924g